Glycerophospholipid metabolism in Escherichia coli B088 (part 1 of 2)
Subsystem of AGORA2 Escherichia coli B088, a genome-scale metabolic model of Escherichia coli B088, version 2.01. It holds 204 reactions and 74 genes.

- 1-Alkenyl-2-acylglycerol + CDPcholine <=> Choline plasmalogen + CMP + H+ in the cytosol. CDPcholine:1-alkenyl-2-acylglycerol cholinephosphotransferase, encoded by WP_001297350.1.
- 1-alkyl-sn-glycerol 3-phosphate(1-) + Acetyl-CoA + H+ <=> 2-Acetyl-1-alkyl-sn-glycero-3-phosphate + CoA in the cytosol. Acetyl-CoA:1-alkyl-sn-glycero-3-phosphate 2-O-acetyltransferase, encoded by WP_000989432.1 or ECCG_RS13595.
- 14-methyl-hexa-decanoyl-ACP + CoA <=> acyl carrier protein + fa12coa,Anteiso-C17:0 CoA Anteisoheptadecanoyl-CoA in the cytosol. 14-methyl-hexa-decanoyl-ACP[acyl-carrier-protein] transferase (EC 2.3.1.180), encoded by ECCG_RS17120. MetaNetX MNXR53361.
- 2-methylbutanoyl-CoA(4-) + acyl carrier protein <=> 2-methylbutanoyl-ACP,2-methylbutyryl-ACP + CoA in the cytosol. 2-methylbutanoyl-CoA[acyl-carrier-protein] transferase (EC 2.3.1.180), encoded by ECCG_RS17120. MetaNetX MNXR53357.
- 12-methyl-tetra-decanoyl-ACP + CoA <=> acyl carrier protein + fa4coa,Anteiso-C15:0 CoA Anteisopentadecanoyl-CoA in the cytosol. 12-methyl-tetra-decanoyl-ACP[acyl-carrier-protein] transferase (EC 2.3.1.180), encoded by ECCG_RS17120. MetaNetX MNXR53360.
- acyl carrier protein + isobutyryl-CoA(4-) <=> 2-methylpropionyl-ACP,isobutyryl-ACP + CoA in the cytosol. 2-methylpropionyl-CoA[acyl-carrier-protein] transferase (EC 2.3.1.180), encoded by ECCG_RS17120. MetaNetX MNXR53359.
- 14-methyl-pentadecanoyl-ACP + CoA <=> acyl carrier protein + fa6coa,Iso-C16:0 CoA Isohexadecanoyl-CoA in the cytosol. 14-methyl-pentadecanoyl-ACP[acyl-carrier-protein] transferase (EC 2.3.1.180), encoded by ECCG_RS17120. MetaNetX MNXR53365.
- 15-methyl-hexa-decanoyl-ACP + CoA <=> acyl carrier protein + fa11coa, Iso-C17:0 CoA Isoheptadecanoyl-CoA in the cytosol. 15-methyl-hexa-decanoyl-ACP[acyl-carrier-protein] transferase (EC 2.3.1.180), encoded by ECCG_RS17120. MetaNetX MNXR53363.
- 13-methyl-tetra-decanoyl-ACP + CoA <=> acyl carrier protein + fa3coa,Iso-C15:0 CoA Isopentadecanoyl-CoA in the cytosol. 13-methyl-tetra-decanoyl-ACP[acyl-carrier-protein] transferase (EC 2.3.1.180), encoded by ECCG_RS17120. MetaNetX MNXR53362.
- 12-methyl-tridecanoyl-ACP + CoA <=> acyl carrier protein + fa1coa,Iso-C14:0 CoA Isotetradecanoyl-CoA in the cytosol. 12-methyl-tridecanoyl-ACP[acyl-carrier-protein] transferase (EC 2.3.1.180), encoded by ECCG_RS17120. MetaNetX MNXR53364.
- acyl carrier protein + Isovaleryl-CoA <=> 3-methylbutanoyl-ACP,isovaleryl-ACP + CoA in the cytosol. 3-methylbutanoyl-CoA[acyl-carrier-protein] transferase (EC 2.3.1.180), encoded by ECCG_RS17120. MetaNetX MNXR53358.
- CoA + Palmitoyl-ACP (n-C16:0ACP) <=> acyl carrier protein + Palmitoyl-CoA (n-C16:0CoA) in the cytosol. hexadecanoyl-ACP[acyl-carrier-protein] transferase (EC 2.3.1.180), encoded by ECCG_RS17120. MetaNetX MNXR78083.
- CoA + Octadecanoyl-ACP (n-C18:0ACP) <=> acyl carrier protein + Stearoyl-CoA (n-C18:0CoA) in the cytosol. stearyl-ACP[acyl-carrier-protein] transferase (EC 2.3.1.180), encoded by ECCG_RS17120. MetaNetX MNXR53368.
- CoA + Myristoyl-ACP (n-C14:0ACP) <=> acyl carrier protein + Tetradecanoyl-CoA (n-C14:0CoA) in the cytosol. tetradecanoyl-ACP[acyl-carrier-protein] transferase (EC 2.3.1.180), encoded by ECCG_RS17120. MetaNetX MNXR53366.
- 1-tetradecanoyl-sn-glycerol 3-phosphate + Tetradecanoyl-CoA (n-C14:0CoA) => CoA + 1,2-ditetradecanoyl-sn-glycerol 3-phosphate in the cytosol. myristoyl-1-acylglycerol-3-phosphate O-acyltransferase (EC 2.3.1.51), encoded by WP_000965712.1 or ECCG_RS07435. MetaNetX MNXR94333.
- CTP + H+ + 1,2-ditetradecanoyl-sn-glycerol 3-phosphate => CDP-1,2-ditetradecanoylglycerol + Diphosphate in the cytosol. CDP-diacylglycerol synthetase (n-C14:0) (EC 2.7.7.41), encoded by ECCG_RS15130 or WP_000922446.1 or ECCG_RS00175. MetaNetX MNXR82152.
- CDP-1,2-ditetradecanoylglycerol + H2O => CMP + 2 H+ + 1,2-ditetradecanoyl-sn-glycerol 3-phosphate in the cytosol. CDP-Diacylglycerol pyrophostatase (n-C14:0) (EC 3.6.1.26), encoded by ECCG_RS03150 or WP_000708998.1. MetaNetX MNXR81884.
- CDP-1,2-ditetradecanoylglycerol + Glycerol 3-phosphate => CMP + H+ + Phosphatidylglycerophosphate (ditetradecanoyl, n-C14:0) in the cytosol. Phosphatidylglycerol synthase (n-C14:0) (EC 2.7.8.5), encoded by ECCG_RS12725 or WP_001160188.1 or ECCG_RS15135. MetaNetX MNXR69693.
- H2O + Phosphatidylglycerophosphate (ditetradecanoyl, n-C14:0) => Phosphatidylglycerol (ditetradecanoyl, n-C14:0) + phosphate in the cytosol. phosphatidylglycerol phosphate phosphatase (n-C14:0) (EC 3.1.3.27), encoded by (ECCG_RS21435 or WP_000154044.1) or (ECCG_RS15880 or WP_001256538.1). MetaNetX MNXR94243.
- 2 Phosphatidylglycerol (ditetradecanoyl, n-C14:0) <=> cardiolipin (tetratetradecanoyl, n-C14:0) + Glycerol in the cytosol. myristoyl-cardiolipin synthase (EC 2.7.8.-), encoded by ECCG_RS18775 or ECCG_RS16245. MetaNetX MNXR94338.
- 2 Phosphatidylglycerol (dihexadecanoyl, n-C16:0) <=> cardiolipin (tetrahexadecanoyl, n-C16:0) + Glycerol in the cytosol. palmitoyl-cardiolipin synthase (EC 2.7.8.-), encoded by ECCG_RS16245 or ECCG_RS18775. MetaNetX MNXR80553.
- 2 Phosphatidylglycerol (dioctadecanoyl, n-C18:0) <=> cardiolipin (tetraoctadecanoyl, n-C18:0) + Glycerol in the cytosol. stearoyl-cardiolipin synthase (EC 2.7.8.-), encoded by ECCG_RS18775 or ECCG_RS16245. MetaNetX MNXR80555.
- 2 Phosphatidylglycerol (12-methyl-tetradecanoyl, anteiso-C15) <=> cardiolipin (12-methyl-tetradecanoyl, anteiso-C15) + Glycerol in the cytosol. anteisopentadecanoyl-cardiolipin synthase (EC 2.7.8.-), encoded by ECCG_RS16245 or ECCG_RS18775. MetaNetX MNXR80560.
- 2 Phosphatidylglycerol (14-methyl-hexadecanoyl, anteiso-C17) <=> cardiolipin (14-methyl-hexadecanoyl, anteiso-C17) + Glycerol in the cytosol. anteisoheptadecanoyl-cardiolipin synthase (EC 2.7.8.-), encoded by ECCG_RS18775 or ECCG_RS16245. MetaNetX MNXR80557.
- 2 Phosphatidylglycerol (12-methyltridecanoyl, iso-C14) <=> cardiolipin (12-methyl-tridecanoyl, iso-C14) + Glycerol in the cytosol. isotetradecanoyl-cardiolipin synthase (EC 2.7.8.-), encoded by ECCG_RS18775 or ECCG_RS16245. MetaNetX MNXR80558.
- 2 Phosphatidylglycerol (13-methyltetradecanoyl, iso-C15) <=> cardiolipin (13-methyl-tetradecanoyl, iso-C15) + Glycerol in the cytosol. isopentadecanoyl-cardiolipin synthase (EC 2.7.8.-), encoded by ECCG_RS16245 or ECCG_RS18775. MetaNetX MNXR80559.
- 2 Phosphatidylglycerol (14-methylpentadecanoyl, iso-C16) <=> cardiolipin (14-methyl-pentadecanoyl, iso-C16) + Glycerol in the cytosol. isohexadecanoyl-cardiolipin synthase (EC 2.7.8.-), encoded by ECCG_RS16245 or ECCG_RS18775. MetaNetX MNXR80561.
- 2 Phosphatidylglycerol (15-methyl-hexadecanoyl, iso-C17) <=> cardiolipin (15-methyl-hexadecanoyl, iso-C17) + Glycerol in the cytosol. isoheptadecanoyl-cardiolipin synthase (EC 2.7.8.-), encoded by ECCG_RS16245 or ECCG_RS18775. MetaNetX MNXR80556.
- Glycerol + NAD+ => glycerone + H+ + NADH in the cytosol. Glycerol dehydrogenase (EC 1.1.1.6), encoded by (WP_000374004.1 or ECCG_RS20330 or ECCG_RS03000) or (WP_000374004.1 or ECCG_RS20330 or ECCG_RS03000). MetaNetX MNXR69172.
- ATP + Glycerol => ADP + Glycerol 3-phosphate + H+ in the cytosol. Glycerol Kinase (EC 2.7.1.30), encoded by WP_000136788.1 or ECCG_RS03110. Rhea 21647; KEGG R00847; MetaNetX MNXR100348.
- Dodecanoyl-ACP (n-C12:0ACP) + Glycerol 3-phosphate => 1-acyl-sn-glycerol 3-phosphate(2-) + acyl carrier protein in the cytosol. glycerol-3-phosphate acyltransferase (C12:0) (EC 2.3.1.15), encoded by (WP_001272796.1 or ECCG_RS02595) or (ECCG_RS17130 and ECCG_RS07260). MetaNetX MNXR55513.
- 1-acyl-sn-glycerol 3-phosphate(2-) + Dodecanoyl-ACP (n-C12:0ACP) => acyl carrier protein + 1,2-didodecanoyl-sn-glycerol 3-phosphate in the cytosol. 1-tetradecanoyl-sn-glycerol 3-phosphate O-acyltransferase (n-C12:0) (EC 2.3.1.51), encoded by ECCG_RS07435 or WP_000965712.1. MetaNetX MNXR68311.
- CTP + H+ + 1,2-didodecanoyl-sn-glycerol 3-phosphate => CDP-1,2-didodecanoylglycerol + Diphosphate in the cytosol. CDP-diacylglycerol synthetase (n-C12:0) (EC 2.7.7.41), encoded by ECCG_RS15130 or WP_000922446.1 or ECCG_RS00175. MetaNetX MNXR68647.
- CDP-1,2-didodecanoylglycerol + H2O => CMP + 2 H+ + 1,2-didodecanoyl-sn-glycerol 3-phosphate in the cytosol. CDP-Diacylglycerol pyrophostatase (n-C12:0) (EC 3.6.1.26), encoded by ECCG_RS03150 or WP_000708998.1. MetaNetX MNXR68488.
- CDP-1,2-didodecanoylglycerol + Glycerol 3-phosphate => CMP + H+ + Phosphatidylglycerophosphate (didodecanoyl, n-C12:0) in the cytosol. Phosphatidylglycerol synthase (n-C12:0) (EC 2.7.8.5), encoded by ECCG_RS12725 or WP_001160188.1 or ECCG_RS15135. MetaNetX MNXR69692.
- H2O + Phosphatidylglycerophosphate (didodecanoyl, n-C12:0) => Phosphatidylglycerol (didodecanoyl, n-C12:0) + phosphate in the cytosol. phosphatidylglycerol phosphate phosphatase (n-C14:0) (EC 3.1.3.27), encoded by (WP_000154044.1 or ECCG_RS21435) or (ECCG_RS15880 or WP_001256538.1). MetaNetX MNXR69680.
- CDP-1,2-didodecanoylglycerol + L-serine => CMP + H+ + phosphatidylserine (didodecanoyl, n-C12:0) in the cytosol. Phosphatidylserine syntase (n-C12:0) (EC 2.7.8.8), encoded by ECCG_RS09530. MetaNetX MNXR69812.
- H+ + phosphatidylserine (didodecanoyl, n-C12:0) => CO2 + phosphatidylethanolamine (didodecanoyl, n-C12:0) in the cytosol. Phosphatidylserine decarboxylase (n-C12:0) (EC 4.1.1.65), encoded by ECCG_RS01975. MetaNetX MNXR84034.
- 1-acyl-sn-glycerol 3-phosphate(2-) + H2O => laurate + Glycerol 3-phosphate + H+ in the cytosol. Lysophospholipase L1 (2-acylglycerophosphotidate, n-C12:0) (EC 3.1.1.5), encoded by ECCG_RS03575 or WP_000487654.1. MetaNetX MNXR3269.
- Glycerol 3-phosphate + Myristoyl-ACP (n-C14:0ACP) => 1-tetradecanoyl-sn-glycerol 3-phosphate + acyl carrier protein in the cytosol. glycerol-3-phosphate acyltransferase (C14:0) (EC 2.3.1.15), encoded by (WP_001272796.1 or ECCG_RS02595) or (ECCG_RS17130 and ECCG_RS07260). MetaNetX MNXR69065.
- 1-tetradecanoyl-sn-glycerol 3-phosphate + Myristoyl-ACP (n-C14:0ACP) => acyl carrier protein + 1,2-ditetradecanoyl-sn-glycerol 3-phosphate in the cytosol. 1-tetradecanoyl-sn-glycerol 3-phosphate O-acyltransferase (n-C14:0) (EC 2.3.1.51), encoded by ECCG_RS07435 or WP_000965712.1. MetaNetX MNXR81582.
- 1-tetradecanoyl-sn-glycerol 3-phosphate + H2O => Glycerol 3-phosphate + H+ + tetradecanoate (n-C14:0) in the cytosol. Lysophospholipase L1 (2-acylglycerophosphotidate, n-C14:0) (EC 3.1.1.5), encoded by WP_000487654.1 or ECCG_RS03575. MetaNetX MNXR3270.
- Glycerol 3-phosphate + cis-tetradec-7-enoyl-[acyl-carrier protein] (n-C14:1) => 1-tetradec-7-enoyl-sn-glycerol 3-phosphate + acyl carrier protein in the cytosol. glycerol-3-phosphate acyltransferase (C14:1) (EC 2.3.1.15), encoded by (ECCG_RS02595 or WP_001272796.1) or (ECCG_RS17130 and ECCG_RS07260). MetaNetX MNXR69066.
- 1-tetradec-7-enoyl-sn-glycerol 3-phosphate + cis-tetradec-7-enoyl-[acyl-carrier protein] (n-C14:1) => acyl carrier protein + 1,2-ditetradec-7-enoyl-sn-glycerol 3-phosphate in the cytosol. 1-tetradec-7-enoyl-sn-glycerol 3-phosphate O-acyltransferase (n-C14:1) (EC 2.3.1.51), encoded by WP_000965712.1 or ECCG_RS07435. MetaNetX MNXR68313.
- CTP + H+ + 1,2-ditetradec-7-enoyl-sn-glycerol 3-phosphate => CDP-1,2-ditetradec-7-enoylglycerol + Diphosphate in the cytosol. CDP-diacylglycerol synthetase (n-C14:1) (EC 2.7.7.41), encoded by ECCG_RS00175 or WP_000922446.1 or ECCG_RS15130. MetaNetX MNXR68649.
- CDP-1,2-ditetradec-7-enoylglycerol + H2O => CMP + 2 H+ + 1,2-ditetradec-7-enoyl-sn-glycerol 3-phosphate in the cytosol. CDP-Diacylglycerol pyrophostatase (n-C14:1) (EC 3.6.1.26), encoded by WP_000708998.1 or ECCG_RS03150. MetaNetX MNXR68490.
- CDP-1,2-ditetradec-7-enoylglycerol + Glycerol 3-phosphate => CMP + H+ + Phosphatidylglycerophosphate (ditetradec-7-enoyl, n-C14:1) in the cytosol. Phosphatidylglycerol synthase (n-C14:1) (EC 2.7.8.5), encoded by ECCG_RS12725 or ECCG_RS15135 or WP_001160188.1. MetaNetX MNXR69694.
- H2O + Phosphatidylglycerophosphate (ditetradec-7-enoyl, n-C14:1) => Phosphatidylglycerol (ditetradec-7-enoyl, n-C14:1) + phosphate in the cytosol. phosphatidylglycerol phosphate phosphatase (n-C14:1) (EC 3.1.3.27), encoded by (ECCG_RS21435 or WP_000154044.1) or (ECCG_RS15880 or WP_001256538.1). MetaNetX MNXR94244.
- CDP-1,2-ditetradec-7-enoylglycerol + L-serine => CMP + H+ + phosphatidylserine (ditetradec-7-enoyl, n-C14:1) in the cytosol. Phosphatidylserine syntase (n-C14:1) (EC 2.7.8.8), encoded by ECCG_RS09530. MetaNetX MNXR69814.
- H+ + phosphatidylserine (ditetradec-7-enoyl, n-C14:1) => CO2 + phosphatidylethanolamine (ditetradec-7-enoyl, n-C14:1) in the cytosol. Phosphatidylserine decarboxylase (n-C14:1) (EC 4.1.1.65), encoded by ECCG_RS01975. MetaNetX MNXR94266.
- 1-tetradec-7-enoyl-sn-glycerol 3-phosphate + H2O => Glycerol 3-phosphate + H+ + tetradecenoate (n-C14:1) in the cytosol. Lysophospholipase L1 (2-acylglycerophosphotidate, n-C14:1) (EC 3.1.1.5), encoded by WP_000487654.1 or ECCG_RS03575. MetaNetX MNXR69333.
- Glycerol 3-phosphate + Palmitoyl-ACP (n-C16:0ACP) => 1-hexadecanoyl-sn-glycerol 3-phosphate + acyl carrier protein in the cytosol. glycerol-3-phosphate acyltransferase (C16:0) (EC 2.3.1.15), encoded by (ECCG_RS02595 or WP_001272796.1) or (ECCG_RS17130 and ECCG_RS07260). MetaNetX MNXR69067.
- 1-hexadecanoyl-sn-glycerol 3-phosphate + Palmitoyl-CoA (n-C16:0CoA) => CoA + 1,2-dihexadecanoyl-sn-glycerol 3-phosphate in the cytosol. palmitoyl-1-acylglycerol-3-phosphate O-acyltransferase (EC 2.3.1.51), encoded by ECCG_RS07435 or WP_000965712.1. MetaNetX MNXR94332.
- CTP + H+ + 1,2-dihexadecanoyl-sn-glycerol 3-phosphate => CDP-1,2-dihexadecanoylglycerol + Diphosphate in the cytosol. CDP-diacylglycerol synthetase (n-C16:0) (EC 2.7.7.41), encoded by ECCG_RS15130 or WP_000922446.1 or ECCG_RS00175. MetaNetX MNXR82153.
- CDP-1,2-dihexadecanoylglycerol + H2O => CMP + 2 H+ + 1,2-dihexadecanoyl-sn-glycerol 3-phosphate in the cytosol. CDP-Diacylglycerol pyrophostatase (n-C16:0) (EC 3.6.1.26), encoded by ECCG_RS03150 or WP_000708998.1. MetaNetX MNXR81885.
- CDP-1,2-dihexadecanoylglycerol + Glycerol 3-phosphate => CMP + H+ + Phosphatidylglycerophosphate (dihexadecanoyl, n-C16:0) in the cytosol. Phosphatidylglycerol synthase (n-C16:0) (EC 2.7.8.5), encoded by WP_001160188.1 or ECCG_RS15135 or ECCG_RS12725. MetaNetX MNXR69695.
- H2O + Phosphatidylglycerophosphate (dihexadecanoyl, n-C16:0) => Phosphatidylglycerol (dihexadecanoyl, n-C16:0) + phosphate in the cytosol. phosphatidylglycerol phosphate phosphatase (n-C16:0) (EC 3.1.3.27), encoded by (WP_000154044.1 or ECCG_RS21435) or (ECCG_RS15880 or WP_001256538.1). MetaNetX MNXR69683.
- CDP-1,2-dihexadecanoylglycerol + L-serine => CMP + H+ + phosphatidylserine (dihexadecanoyl, n-C16:0) in the cytosol. Phosphatidylserine syntase (n-C16:0) (EC 2.7.8.8), encoded by ECCG_RS09530. MetaNetX MNXR69815.
- H+ + phosphatidylserine (dihexadecanoyl, n-C16:0) => CO2 + phosphatidylethanolamine (dihexadecanoyl, n-C16:0) in the cytosol. Phosphatidylserine decarboxylase (n-C16:0) (EC 4.1.1.65), encoded by ECCG_RS01975. MetaNetX MNXR69804.
- 1-hexadecanoyl-sn-glycerol 3-phosphate + Palmitoyl-ACP (n-C16:0ACP) => acyl carrier protein + 1,2-dihexadecanoyl-sn-glycerol 3-phosphate in the cytosol. 1-hexadecanoyl-sn-glycerol 3-phosphate O-acyltransferase (n-C16:0) (EC 2.3.1.51), encoded by WP_000965712.1 or ECCG_RS07435. MetaNetX MNXR81583.
- 1-hexadecanoyl-sn-glycerol 3-phosphate + H2O => Glycerol 3-phosphate + H+ + Hexadecanoate (n-C16:0) in the cytosol. Lysophospholipase L1 (2-acylglycerophosphotidate, n-C16:0) (EC 3.1.1.5), encoded by WP_000487654.1 or ECCG_RS03575. MetaNetX MNXR69334.
- Glycerol 3-phosphate + cis-hexadec-9-enoyl-[acyl-carrier protein] (n-C16:1) => 1-hexadec-9-enoyl-sn-glycerol 3-phosphate + acyl carrier protein in the cytosol. glycerol-3-phosphate acyltransferase (C16:1) (EC 2.3.1.15), encoded by (WP_001272796.1 or ECCG_RS02595) or (ECCG_RS07260 and ECCG_RS17130). MetaNetX MNXR82925.
- 1-hexadec-9-enoyl-sn-glycerol 3-phosphate + cis-hexadec-9-enoyl-[acyl-carrier protein] (n-C16:1) => acyl carrier protein + 1,2-dihexadec-9-enoyl-sn-glycerol 3-phosphate in the cytosol. 1-hexadec-7-enoyl-sn-glycerol 3-phosphate O-acyltransferase (n-C16:1) (EC 2.3.1.51), encoded by WP_000965712.1 or ECCG_RS07435. MetaNetX MNXR81585.
- CTP + H+ + 1,2-dihexadec-9-enoyl-sn-glycerol 3-phosphate => CDP-1,2-dihexadec-9-enoylglycerol + Diphosphate in the cytosol. CDP-diacylglycerol synthetase (n-C16:1) (EC 2.7.7.41), encoded by ECCG_RS00175 or WP_000922446.1 or ECCG_RS15130. MetaNetX MNXR68652.
- CDP-1,2-dihexadec-9-enoylglycerol + H2O => CMP + 2 H+ + 1,2-dihexadec-9-enoyl-sn-glycerol 3-phosphate in the cytosol. CDP-Diacylglycerol pyrophostatase (n-C16:1) (EC 3.6.1.26), encoded by WP_000708998.1 or ECCG_RS03150. MetaNetX MNXR68493.
- CDP-1,2-dihexadec-9-enoylglycerol + Glycerol 3-phosphate => CMP + H+ + Phosphatidylglycerophosphate (dihexadec-9-enoyl, n-C16:1) in the cytosol. Phosphatidylglycerol synthase (n-C16:1) (EC 2.7.8.5), encoded by ECCG_RS12725 or WP_001160188.1 or ECCG_RS15135. MetaNetX MNXR69697.
- H2O + Phosphatidylglycerophosphate (dihexadec-9-enoyl, n-C16:1) => Phosphatidylglycerol (dihexadec-9-enoyl, n-C16:1) + phosphate in the cytosol. phosphatidylglycerol phosphate phosphatase (n-C16:1) (EC 3.1.3.27), encoded by (ECCG_RS21435 or WP_000154044.1) or (ECCG_RS15880 or WP_001256538.1). MetaNetX MNXR69685.
- CDP-1,2-dihexadec-9-enoylglycerol + L-serine => CMP + H+ + phosphatidylserine (dihexadec-9-enoyl, n-C16:1) in the cytosol. Phosphatidylserine syntase (n-C16:1) (EC 2.7.8.8), encoded by ECCG_RS09530. MetaNetX MNXR69816.
- H+ + phosphatidylserine (dihexadec-9-enoyl, n-C16:1) => CO2 + phosphatidylethanolamine (dihexadec-9enoyl, n-C16:1) in the cytosol. Phosphatidylserine decarboxylase (n-C16:1) (EC 4.1.1.65), encoded by ECCG_RS01975. MetaNetX MNXR84036.
- 1-hexadec-9-enoyl-sn-glycerol 3-phosphate + H2O => Glycerol 3-phosphate + H+ + Hexadecenoate (n-C16:1) in the cytosol. Lysophospholipase L1 (2-acylglycerophosphotidate, n-C16:1) (EC 3.1.1.5), encoded by WP_000487654.1 or ECCG_RS03575. MetaNetX MNXR80380.
- Glycerol 3-phosphate + Octadecanoyl-ACP (n-C18:0ACP) => 1-octadecanoyl-sn-glycerol 3-phosphate + acyl carrier protein in the cytosol. glycerol-3-phosphate acyltransferase (C18:0) (EC 2.3.1.15), encoded by (WP_001272796.1 or ECCG_RS02595) or (ECCG_RS17130 and ECCG_RS07260). MetaNetX MNXR82926.
- 1-octadecanoyl-sn-glycerol 3-phosphate + Stearoyl-CoA (n-C18:0CoA) => CoA + 1,2-dioctadecanoyl-sn-glycerol 3-phosphate in the cytosol. stearoyl-1-acylglycerol-3-phosphate O-acyltransferase (EC 2.3.1.51), encoded by WP_000965712.1 or ECCG_RS07435. MetaNetX MNXR94334.
- CTP + H+ + 1,2-dioctadecanoyl-sn-glycerol 3-phosphate => CDP-1,2-dioctadecanoylglycerol + Diphosphate in the cytosol. CDP-diacylglycerol synthetase (n-C18:0) (EC 2.7.7.41), encoded by ECCG_RS00175 or WP_000922446.1 or ECCG_RS15130. MetaNetX MNXR82154.
- CDP-1,2-dioctadecanoylglycerol + H2O => CMP + 2 H+ + 1,2-dioctadecanoyl-sn-glycerol 3-phosphate in the cytosol. CDP-Diacylglycerol pyrophostatase (n-C18:0) (EC 3.6.1.26), encoded by ECCG_RS03150 or WP_000708998.1. MetaNetX MNXR81886.
- CDP-1,2-dioctadecanoylglycerol + Glycerol 3-phosphate => CMP + H+ + Phosphatidylglycerophosphate (dioctadecanoyl, n-C18:0) in the cytosol. Phosphatidylglycerol synthase (n-C18:0) (EC 2.7.8.5), encoded by ECCG_RS12725 or WP_001160188.1 or ECCG_RS15135. MetaNetX MNXR69698.
- H2O + Phosphatidylglycerophosphate (dioctadecanoyl, n-C18:0) => Phosphatidylglycerol (dioctadecanoyl, n-C18:0) + phosphate in the cytosol. phosphatidylglycerol phosphate phosphatase (n-C18:0) (EC 3.1.3.27), encoded by (ECCG_RS21435 or WP_000154044.1) or (WP_001256538.1 or ECCG_RS15880). MetaNetX MNXR69686.
- CDP-1,2-dioctadecanoylglycerol + L-serine => CMP + H+ + phosphatidylserine (dioctadecanoyl, n-C18:0) in the cytosol. Phosphatidylserine syntase (n-C18:0) (EC 2.7.8.8), encoded by ECCG_RS09530. MetaNetX MNXR69817.
- H+ + phosphatidylserine (dioctadecanoyl, n-C18:0) => CO2 + phosphatidylethanolamine (dioctadecanoyl, n-C18:0) in the cytosol. Phosphatidylserine decarboxylase (n-C18:0) (EC 4.1.1.65), encoded by ECCG_RS01975. MetaNetX MNXR69806.
- 1-octadecanoyl-sn-glycerol 3-phosphate + Octadecanoyl-ACP (n-C18:0ACP) => acyl carrier protein + 1,2-dioctadecanoyl-sn-glycerol 3-phosphate in the cytosol. 1-octadecanoyl-sn-glycerol 3-phosphate O-acyltransferase (n-C18:0) (EC 2.3.1.51), encoded by ECCG_RS07435 or WP_000965712.1. MetaNetX MNXR81586.
- 1-octadecanoyl-sn-glycerol 3-phosphate + H2O => Glycerol 3-phosphate + H+ + octadecanoate (n-C18:0) in the cytosol. Lysophospholipase L1 (2-acylglycerophosphotidate, n-C18:0) (EC 3.1.1.5), encoded by WP_000487654.1 or ECCG_RS03575. MetaNetX MNXR69336.
- Glycerol 3-phosphate + cis-octadec-11-enoyl-[acyl-carrier protein] (n-C18:1) => 1-octadec-11-enoyl-sn-glycerol 3-phosphate + acyl carrier protein in the cytosol. glycerol-3-phosphate acyltransferase (C18:1) (EC 2.3.1.15), encoded by (ECCG_RS02595 or WP_001272796.1) or (ECCG_RS17130 and ECCG_RS07260). MetaNetX MNXR82928.
- 1-octadec-11-enoyl-sn-glycerol 3-phosphate + cis-octadec-11-enoyl-[acyl-carrier protein] (n-C18:1) => acyl carrier protein + 1,2-dioctadec-11-enoyl-sn-glycerol 3-phosphate in the cytosol. 1-octadec-7-enoyl-sn-glycerol 3-phosphate O-acyltransferase (n-C18:1) (EC 2.3.1.51), encoded by ECCG_RS07435 or WP_000965712.1. MetaNetX MNXR81588.
- CTP + H+ + 1,2-dioctadec-11-enoyl-sn-glycerol 3-phosphate => CDP-1,2-dioctadec-11-enoylglycerol + Diphosphate in the cytosol. CDP-diacylglycerol synthetase (n-C18:1) (EC 2.7.7.41), encoded by ECCG_RS15130 or WP_000922446.1 or ECCG_RS00175. MetaNetX MNXR68654.
- CDP-1,2-dioctadec-11-enoylglycerol + H2O => CMP + 2 H+ + 1,2-dioctadec-11-enoyl-sn-glycerol 3-phosphate in the cytosol. CDP-Diacylglycerol pyrophostatase (n-C18:1) (EC 3.6.1.26), encoded by ECCG_RS03150 or WP_000708998.1. MetaNetX MNXR68495.
- CDP-1,2-dioctadec-11-enoylglycerol + Glycerol 3-phosphate => CMP + H+ + Phosphatidylglycerophosphate (dioctadec-11-enoyl, n-C18:1) in the cytosol. Phosphatidylglycerol synthase (n-C18:1) (EC 2.7.8.5), encoded by ECCG_RS12725 or WP_001160188.1 or ECCG_RS15135. MetaNetX MNXR69699.
- H2O + Phosphatidylglycerophosphate (dioctadec-11-enoyl, n-C18:1) => Phosphatidylglycerol (dioctadec-11-enoyl, n-C18:1) + phosphate in the cytosol. phosphatidylglycerol phosphate phosphatase (n-C18:1) (EC 3.1.3.27), encoded by (WP_000154044.1 or ECCG_RS21435) or (ECCG_RS15880 or WP_001256538.1). MetaNetX MNXR69687.
- CDP-1,2-dioctadec-11-enoylglycerol + L-serine => CMP + H+ + phosphatidylserine (dioctadec-11-enoyl, n-C18:1) in the cytosol. Phosphatidylserine syntase (n-C18:1) (EC 2.7.8.8), encoded by ECCG_RS09530. MetaNetX MNXR69818.
- H+ + phosphatidylserine (dioctadec-11-enoyl, n-C18:1) => CO2 + phosphatidylethanolamine (dioctadec-11-enoyl, n-C18:1) in the cytosol. Phosphatidylserine decarboxylase (n-C18:1) (EC 4.1.1.65), encoded by ECCG_RS01975. MetaNetX MNXR69807.
- 1-octadec-11-enoyl-sn-glycerol 3-phosphate + H2O => Glycerol 3-phosphate + H+ + octadecenoate (n-C18:1) in the cytosol. Lysophospholipase L1 (2-acylglycerophosphotidate, n-C18:1) (EC 3.1.1.5), encoded by WP_000487654.1 or ECCG_RS03575. MetaNetX MNXR69337.
- fa4coa,Anteiso-C15:0 CoA Anteisopentadecanoyl-CoA + Glycerol 3-phosphate + H+ => 1-anteisopentadecanoyl-sn-glycerol 3-phosphate (12-methyl-tetradecanoyl, anteiso-C15) + CoA in the cytosol. anteisopentadecanoyl-glycerol-3-phosphate O-acyltransferase (EC 2.3.1.15), encoded by (WP_001272796.1 or ECCG_RS02595) or (ECCG_RS07260 and ECCG_RS17130). MetaNetX MNXR28666.
- 1-anteisopentadecanoyl-sn-glycerol 3-phosphate (12-methyl-tetradecanoyl, anteiso-C15) + fa4coa,Anteiso-C15:0 CoA Anteisopentadecanoyl-CoA => CoA + H+ + 1,2-dianteisopentadecanoyl-sn-glycerol 3-phosphate (12-methyl-tetradecanoyl, anteiso-C15) in the cytosol. anteisopentadecanoyl-1-acylglycerol-3-phosphate O-acyltransferase (EC 2.3.1.51), encoded by WP_000965712.1 or ECCG_RS07435. MetaNetX MNXR28675.
- CTP + H+ + 1,2-dianteisopentadecanoyl-sn-glycerol 3-phosphate (12-methyl-tetradecanoyl, anteiso-C15) => CDP-1,2-dianteisopentadecanoylglycerol (12-methyl-tetradecanoyl, anteiso-C15) + Diphosphate in the cytosol. anteisopentadecanoyl-phosphatidate cytidylyltransferase (EC 2.7.7.41), encoded by WP_000922446.1 or ECCG_RS15130 or ECCG_RS00175. MetaNetX MNXR80505.
- CDP-1,2-dianteisopentadecanoylglycerol (12-methyl-tetradecanoyl, anteiso-C15) + Glycerol 3-phosphate => CMP + H+ + Phosphatidylglycerophosphate (12-methyl-tetradecanoyl, anteiso-C15) in the cytosol. anteisopentadecanoyl-CDPdiacylglycerolsn-glycerol-3-phosphate 3-phosphatidyltransferase (EC 2.7.8.5), encoded by ECCG_RS12725 or ECCG_RS15135 or WP_001160188.1. MetaNetX MNXR28720.
- H2O + Phosphatidylglycerophosphate (12-methyl-tetradecanoyl, anteiso-C15) => Phosphatidylglycerol (12-methyl-tetradecanoyl, anteiso-C15) + phosphate in the cytosol. anteisopentadecanoyl-Phosphatidylglycerophosphate phosphohydrolase (EC 3.1.3.27), encoded by (ECCG_RS21435 or WP_000154044.1) or (ECCG_RS15880 or WP_001256538.1). MetaNetX MNXR28726.
- CDP-1,2-dianteisopentadecanoylglycerol (12-methyl-tetradecanoyl, anteiso-C15) + L-serine => CMP + H+ + Phosphatidylserine (12-methyl-tetradecanoyl, anteiso-C15) in the cytosol. anteisopentadecanoyl-CDPdiacylglycerol-serine O-phosphatidyltransferase (EC 2.7.8.8), encoded by ECCG_RS09530. MetaNetX MNXR28687.
- H+ + Phosphatidylserine (12-methyl-tetradecanoyl, anteiso-C15) => CO2 + Phosphatidylethanolamine (12-methyl-tetradecanoyl, anteiso-C15) in the cytosol. anteisopentadecanoyl-phosphatidylserine decarboxylase (EC 4.1.1.65), encoded by ECCG_RS01975. MetaNetX MNXR28693.
- fa12coa,Anteiso-C17:0 CoA Anteisoheptadecanoyl-CoA + Glycerol 3-phosphate => 1-anteisoheptadecanoyl-sn-glycerol 3-phosphate (14-methyl-hexadecanoyl, anteiso-C17) + CoA in the cytosol. anteisoheptadecanoyl-glycerol-3-phosphate O-acyltransferase (EC 2.3.1.15), encoded by (WP_001272796.1 or ECCG_RS02595) or (ECCG_RS17130 and ECCG_RS07260). MetaNetX MNXR28663.
- 1-anteisoheptadecanoyl-sn-glycerol 3-phosphate (14-methyl-hexadecanoyl, anteiso-C17) + fa12coa,Anteiso-C17:0 CoA Anteisoheptadecanoyl-CoA => CoA + 1,2-dianteisoheptadecanoyl-sn-glycerol 3-phosphate (14-methyl-hexadecanoyl, anteiso-C17) in the cytosol. anteisoheptadecanoyl-1-acylglycerol-3-phosphate O-acyltransferase (EC 2.3.1.51), encoded by WP_000965712.1 or ECCG_RS07435. MetaNetX MNXR28671.
- CTP + H+ + 1,2-dianteisoheptadecanoyl-sn-glycerol 3-phosphate (14-methyl-hexadecanoyl, anteiso-C17) => CDP-1,2-dianteisoheptadecanoylglycerol (14-methyl-hexadecanoyl, anteiso-C17) + Diphosphate in the cytosol. anteisoheptadecanoyl-phosphatidate cytidylyltransferase (EC 2.7.7.41), encoded by WP_000922446.1 or ECCG_RS15130 or ECCG_RS00175. MetaNetX MNXR80502.
- CDP-1,2-dianteisoheptadecanoylglycerol (14-methyl-hexadecanoyl, anteiso-C17) + Glycerol 3-phosphate => CMP + H+ + Phosphatidylglycerophosphate (14-methyl-hexadecanoyl, anteiso-C17) in the cytosol. anteisoheptadecanoyl-CDPdiacylglycerolsn-glycerol-3-phosphate 3-phosphatidyltransferase (EC 2.7.8.5), encoded by ECCG_RS12725 or WP_001160188.1 or ECCG_RS15135. MetaNetX MNXR28717.
- H2O + Phosphatidylglycerophosphate (14-methyl-hexadecanoyl, anteiso-C17) => Phosphatidylglycerol (14-methyl-hexadecanoyl, anteiso-C17) + phosphate in the cytosol. anteisoheptadecanoyl-Phosphatidylglycerophosphate phosphohydrolase (EC 3.1.3.27), encoded by (ECCG_RS21435 or WP_000154044.1) or (ECCG_RS15880 or WP_001256538.1). MetaNetX MNXR28723.
- CDP-1,2-dianteisoheptadecanoylglycerol (14-methyl-hexadecanoyl, anteiso-C17) + L-serine => CMP + H+ + Phosphatidylserine (14-methyl-hexadecanoyl, anteiso-C17) in the cytosol. anteisoheptadecanoyl-CDPdiacylglycerol-serine O-phosphatidyltransferase (EC 2.7.8.8), encoded by ECCG_RS09530. MetaNetX MNXR28684.
- H+ + Phosphatidylserine (14-methyl-hexadecanoyl, anteiso-C17) => CO2 + Phosphatidylethanolamine (14-methyl-hexadecanoyl, anteiso-C17) in the cytosol. anteisoheptadecanoyl-phosphatidylserine decarboxylase (EC 4.1.1.65), encoded by ECCG_RS01975. MetaNetX MNXR28690.